# Quorum sensing - Streptococcus sp. VT 162
KEGG pathway stv02024
Organism: Streptococcus sp. VT 162 (Prokaryotes > Bacteria > Bacilli > Streptococcus)
Genes are placed on KEGG's reference pathway by orthology. The organism may not use every step.
Class: Cellular Processes > Cellular community - prokaryotes

Quorum sensing (QS) is a regulatory system that allows bacteria to share information about cell density and adjust gene expression accordingly. All QS bacteria produce and release chemical signal molecules called autoinducers (AIs) that increase in concentration as a function of cell density. The most commonly studied AIs belong to one of the following three categories: acylated homoserine lactones, also referred to as AI-1, used by Gram-negative bacteria; peptide signals, used by Gram-positive bacteria; and AI-2, used by both Gram-negative and Gram-positive bacteria. QS can be divided into at least 4 steps: production of AIs by the bacterial cell; release of AIs, either actively or passively, into the surrounding environment; recognition of AIs by specific receptors; and leading to changes in gene regulation once they exceed a threshold concentration. The processes controlled by QS include virulence, competence, conjugation, antibiotic production, motility, sporulation, and biofilm formation.

[Interactions and regulation (reference wiring, genes placed by orthology)]
V470_00015 [comC] is linked to V470_00010 [comD] via CSP/CSP.
V470_00010 [comD] activates V470_00005 [comE] by phosphorylation.
V470_00005 [comE] induces expression of V470_00015 [comC], V470_00010 [comD] and V470_00005 [comE].
V470_00005 [comE] indirectly activates V470_00950 [comX1_2].
Oxygen activates V470_05595 [ciaH].
V470_05595 [ciaH] activates V470_05600 [ciaR] by phosphorylation.
V470_05600 [ciaR] represses expression of V470_00015 [comC], V470_00010 [comD] and V470_00005 [comE].
V470_08195 [luxS] is linked to R-THMF (relation type not given).
V470_08165 [nisK] activates V470_08170 [nisR] by phosphorylation.
V470_08170 [nisR] induces expression of V470_08165 [nisK] and V470_08170 [nisR].

[Genes]
V470_08195: S-ribosylhomocysteinase [K07173; EC 4.4.1.21]
V470_02100: anthranilate synthase component I [K01657; EC 4.1.3.27]
V470_02105: anthranilate synthase subunit II [K01658; EC 4.1.3.27]
V470_02415: phospho-2-dehydro-3-deoxyheptonate aldolase [K01626; EC 2.5.1.54]
V470_02420: phospho-2-dehydro-3-deoxyheptonate aldolase [K01626; EC 2.5.1.54]
V470_06690: branched-chain amino acid ABC transporter substrate-binding protein [K01999]
V470_06685: ABC transporter permease [K01997]
V470_06680: branched-chain amino acid ABC transporter permease [K01998]
V470_06675: branched-chain amino acid ABC transporter ATP-binding protein [K01995]
V470_06670: amino acid ABC transporter ATPase [K01996]
V470_00015: competence-stimulating peptide [K12415]
V470_00215: peptide ABC transporter ATP-binding protein [K12292; EC 3.4.22.-]
V470_00220: competence protein ComB [K12293]
V470_00010: histidine kinase [K12294; EC 2.7.13.3]
V470_00005: LytR family transcriptional regulator [K12295]
V470_05595: histidine kinase [K14982; EC 2.7.13.3]
V470_05600: transcriptional regulator [K14983]
V470_08145: peptide ABC transporter ATP-binding protein [K15580]
V470_08150: peptide ABC transporter ATP-binding protein [K15580]
V470_03005: peptide ABC transporter ATP-binding protein [K15580]
V470_01245: peptide ABC transporter ATP-binding protein [K15580]
V470_01250: peptide ABC transporter permease [K15581]
V470_01255: peptide ABC transporter permease [K15582]
V470_01260: oligopeptide transport ATP-binding protein AmiE [K15583]
V470_01265: peptide ABC transporter ATP-binding protein [K10823]
V470_00950: transcriptional regulator [K12296]
V470_04410: MutR family transcriptional regulator [K20373]
V470_06520: XRE family transcriptional regulator [K20373]
V470_00335: tagatose-bisphosphate aldolase [K01635; EC 4.1.2.40]
V470_05060: tagatose-bisphosphate aldolase [K01635; EC 4.1.2.40]
V470_00885: membrane protein [K03217]
V470_01180: membrane protein [K03217]
secE (V470_00940): preprotein translocase subunit SecE [K03073]
V470_05495: preprotein translocase subunit SecG [K03075]
V470_07735: preprotein translocase subunit SecY [K03076]
V470_08865: preprotein translocase subunit SecY [K03076]
V470_00905: preprotein translocase subunit YajC [K03210]
V470_07715: preprotein translocase subunit SecA [K03070; EC 7.4.2.8]
V470_02410: preprotein translocase subunit SecA [K03070; EC 7.4.2.8]
V470_04180: cell division protein FtsY [K03110]
V470_05295: signal recognition particle [K03106; EC 3.6.5.4]
V470_08165: histidine kinase [K20487; EC 2.7.13.3]
V470_08170: chemotaxis protein CheY [K20488]

[Compounds on the reference map, across all species]
Oxygen; Orthophosphate; Sulfate; Succinate semialdehyde; 4-Aminobutanoate; L-Noradrenaline; L-Adrenaline; L-Fucose; N-Butyryl-L-homoserine lactone; N-(3-Oxooctanoyl)homoserine lactone; N-Heptanoylhomoserine lactone; N-(3-Hydroxy-7-cis-tetradecenoyl)homoserine lactone; 2-Heptyl-3-hydroxy-quinolone; AI-2; 3',5'-Cyclic diGMP; CAI-1; N-Acyl-L-homoserine lactone; cis-11-Methyl-2-dodecenoic acid; 2-Heptyl-4(1H)-quinolone; N-(4-Coumaroyl)-L-homoserine lactone; (4S)-4-Hydroxy-5-phosphooxypentane-2,3-dione; N-(3-Hydroxybutanoyl)-L-homoserine lactone; N-Hexanoyl-L-homoserine lactone; N-(3-Oxohexanoyl)-L-homoserine lactone; N-Octanoyl-L-homoserine lactone; N-3-Hydroxyoctanoyl-L-homoserine lactone; N-3-Oxo-dodecanoyl-L-homoserine lactone; cis-2-Dodecenoic acid; AIP-1; CSP; CSP; Blp; SHP2; SHP3; cCF10; iCF10; cAD1; iAD1; ComX pheromone; PhrA pentapeptide; PhrC pentapeptide; PhrE pentapeptide; PhrF pentapeptide; PhrG pentapeptide; PhrH pentapeptide; PhrK pentapeptide; NprX peptide; PapR peptide; AIP-2; AIP-3; AIP-4; AgrD peptide; AgrD1 peptide; GBAP; R-THMF

[Related pathways]
Flagellar assembly
